A KEGG organism pathway
Organism: Serratia fonticola DSM 4576 (Prokaryotes > Bacteria > Enterobacteria > Serratia)
The steps and any description are KEGG's general ones. This genome's genes are matched to them by orthology.

## Interactions and regulation (reference wiring, genes placed by orthology)
* C18G peptide activates WN53_19390 [phoQ].
* WN53_19390 [phoQ] activates WN53_19395 [phoP].
* WN53_19395 [phoP] induces expression of WN53_24440 [pagP]/WN53_13910 [pagP], WN53_19950 [arnB], WN53_19955 [arnC], WN53_19960 [arnA], WN53_19965 [arnD], arnT, WN53_19975 [arnE] and WN53_19980 [arnF].
* WN53_10535 [basS] activates WN53_10540 [basR].
* WN53_10540 [basR] induces expression of WN53_19950 [arnB], WN53_19955 [arnC], WN53_19960 [arnA], WN53_19965 [arnD], arnT, WN53_19975 [arnE], WN53_19980 [arnF] and WN53_20210 [eptA].
* WN53_21880 [sapA] binds WN53_21885 [sapB].
* WN53_21895 [sapD] binds WN53_21885 [sapB].
* WN53_21900 [sapF] binds WN53_21890 [sapC].
* WN53_01605 [cutF] activates cpxA.
* cpxA activates WN53_07125 [cpxR].
* WN53_07125 [cpxR] induces expression of amiC/WN53_10295 [amiABC]/WN53_26665 [amiABC], WN53_20110 [ldtA_B_C_E], WN53_12345 [degP], WN53_15560 [dsbA] group (WN53_15560 [dsbA], WN53_02165 [dsbA], WN53_07605 [dsbA], WN53_12150 [dsbA]) and WN53_06090 [PPIA].
* WN53_14450 [acrA] binds WN53_14445 [acrB].
* The complex of WN53_14450 [acrA] + WN53_14445 [acrB] binds WN53_04205 [tolC].
* WN53_01685 [lpxA]/WN53_17475 [lpxA] activates KDO2-lipid A.

## Genes
* WN53_19390: sensor protein PhoQ [K07637; EC 2.7.13.3]
* WN53_19395: transcriptional regulator [K07660]
* WN53_08990: phosphoethanolamine transferase [K12975; EC 2.7.8.42]
* WN53_24440: lipid A palmitoyltransferase [K12973; EC 2.3.1.251]
* WN53_13910: lipid A palmitoyltransferase [K12973; EC 2.3.1.251]
* WN53_19950: UDP-4-amino-4-deoxy-L-arabinose-oxoglutarate aminotransferase [K07806; EC 2.6.1.87]
* WN53_19955: UDP phosphate 4-deoxy-4-formamido-L-arabinose transferase [K10012; EC 2.4.2.53]
* WN53_19960: UDP-4-amino-4-deoxy-L-arabinose formyltransferase [K10011; EC 2.1.2.13, 1.1.1.305]
* WN53_19965: 4-deoxy-4-formamido-L-arabinose-phospho-UDP deformylase [K13014; EC 3.5.1.-]
* arnT (WN53_19970): 4-amino-4-deoxy-L-arabinose transferase [K07264; EC 2.4.2.43]
* WN53_19975: 4-amino-4-deoxy-L-arabinose-phospho-UDP flippase [K12962]
* WN53_19980: 4-amino-4-deoxy-L-arabinose-phospho-UDP flippase [K12963]
* WN53_10535: sensor protein BasS/PmrB [K07643; EC 2.7.13.3]
* WN53_10540: XRE family transcriptional regulator [K07771]
* WN53_20210: hydrolase [K03760; EC 2.7.8.43]
* WN53_21880: ABC transporter substrate-binding protein [K19226]
* WN53_21885: peptide ABC transporter permease [K19227]
* WN53_21890: peptide ABC transporter permease [K19228]
* WN53_21895: peptide ABC transporter ATP-binding protein [K19229]
* WN53_21900: peptide ABC transporter ATP-binding protein [K19230]
* WN53_01605: copper homeostasis protein [K06079]
* cpxA (WN53_07130): two-component sensor protein [K07640; EC 2.7.13.3]
* WN53_07125: transcriptional regulator [K07662]
* WN53_10295: N-acetylmuramoyl-L-alanine amidase [K01448; EC 3.5.1.28]
* amiC (WN53_01890): N-acetylmuramoyl-L-alanine amidase [K01448; EC 3.5.1.28]
* WN53_26665: N-acetylmuramoyl-l-alanine amidase I [K01448; EC 3.5.1.28]
* WN53_20110: peptidoglycan-binding protein [K19236]
* WN53_12345: serine endoprotease [K04771; EC 3.4.21.107]
* WN53_15560: thiol:disulfide interchange protein [K03673; EC 1.8.4.15]
* WN53_02165: thiol:disulfide interchange protein [K03673; EC 1.8.4.15]
* WN53_07605: protein disulfide isomerase [K03673; EC 1.8.4.15]
* WN53_12150: thiol:disulfide interchange protein [K03673; EC 1.8.4.15]
* WN53_06090: peptidylprolyl isomerase [K03767; EC 5.2.1.8]
* WN53_14450: multidrug transporter [K03585]
* WN53_14445: multidrug transporter [K18138]
* WN53_04205: membrane protein [K12340]
* WN53_01685: UDP-N-acetylglucosamine acyltransferase [K00677; EC 2.3.1.129]
* WN53_17475: UDP-N-acetylglucosamine acyltransferase [K00677; EC 2.3.1.129]

This pathway is Cationic antimicrobial peptide (CAMP) resistance - Serratia fonticola DSM 4576.
KEGG pathway sfw01503
Class: Human Diseases > Drug resistance: antimicrobial

Cationic antimicrobial peptides (CAMPs) play an important role in host defense against microbial infection and are key components of the innate immune response. These are found among all classes of life ranging from prokaryotes to humans. In addition to the natural peptides, thousands of synthetic variants have been produced. CAMPs weaken the integrity of the bacterial inner and outer membranes and subsequently kill bacterial cells. On the other hand, bacteria have developed a number of mechanisms against CAMPs. These resistance mechanisms include decreased affinity to CAMPs by substitution of anionic cell surface constituents with cationic molecules; biosynthesis and crosslinking of cell envelope components; external trapping mechanisms that bind or neutralize the CAMPs by direct secretion of proteins, or the release of CAMPs binding molecules from the host cell surface; membrane efflux pumps; and production of peptidases.
